Pathway: Phenylalanine, tyrosine and tryptophan biosynthesis - Synechocystis sp. PCC 6803 GT-I
KEGG pathway syt00400
Organism: Synechocystis sp. PCC 6803 GT-I (Prokaryotes > Bacteria > Cyanobacteriota > Synechocystis)
Derived from the reference map by orthology, which does not show that the pathway is active here.
Class: Metabolism > Amino acid metabolism

Tryptophan biosynthesis, chorismate => tryptophan (module M00023, complete in this genome)
1) Chorismate => Anthranilate. Chorismate + Ammonia <=> Anthranilate + Pyruvate + H2O (R00985, EC 4.1.3.27). Catalysed by anthranilate synthase component I: trpE (SYNGTI_0112); anthranilate synthase component II: trpG (SYNGTI_2315). Alternatively: Chorismate + L-Glutamine <=> Anthranilate + Pyruvate + L-Glutamate (R00986, EC 4.1.3.27). Catalysed by anthranilate synthase component I: trpE; anthranilate synthase component II: trpG.
2) Anthranilate <=> N-(5-Phospho-D-ribosyl)anthranilate. N-(5-Phospho-D-ribosyl)anthranilate + Diphosphate <=> Anthranilate + 5-Phospho-alpha-D-ribose 1-diphosphate (R01073, EC 2.4.2.18). Catalysed by anthranilate phosphoribosyltransferase: trpD (SYNGTI_1086).
3) N-(5-Phospho-D-ribosyl)anthranilate <=> 1-(2-Carboxyphenylamino)-1-deoxy-D-ribulose 5-phosphate (R03509, EC 5.3.1.24). Catalysed by phosphoribosylanthranilate isomerase: trpF (SYNGTI_1964).
4) 1-(2-Carboxyphenylamino)-1-deoxy-D-ribulose 5-phosphate <=> Indoleglycerol phosphate. 1-(2-Carboxyphenylamino)-1-deoxy-D-ribulose 5-phosphate <=> Indoleglycerol phosphate + CO2 + H2O (R03508, EC 4.1.1.48). Catalysed by indole-3-glycerol phosphate synthase: trpC (SYNGTI_2899).
5) Indoleglycerol phosphate <=> L-Tryptophan. L-Serine + Indoleglycerol phosphate <=> L-Tryptophan + D-Glyceraldehyde 3-phosphate + H2O (R02722, EC 4.2.1.20). Catalysed by tryptophan synthase alpha chain: trpA (SYNGTI_0296); tryptophan synthase beta chain: trpB (SYNGTI_2873).

Shikimate pathway, phosphoenolpyruvate + erythrose-4P => chorismate (module M00022, partly present)
1) Phosphoenolpyruvate + D-Erythrose 4-phosphate => 2-Dehydro-3-deoxy-D-arabino-heptonate 7-phosphate. Phosphoenolpyruvate + D-Erythrose 4-phosphate + H2O <=> 2-Dehydro-3-deoxy-D-arabino-heptonate 7-phosphate + Orthophosphate (R01826, EC 2.5.1.54). Catalysed by 3-deoxy-7-phosphoheptulonate synthase: ccmA (SYNGTI_0304).
2) 2-Dehydro-3-deoxy-D-arabino-heptonate 7-phosphate => 3-Dehydroquinate. 2-Dehydro-3-deoxy-D-arabino-heptonate 7-phosphate <=> 3-Dehydroquinate + Orthophosphate (R03083, EC 4.2.3.4). Catalysed by 3-dehydroquinate synthase: aroB (SYNGTI_1493).
3) 3-Dehydroquinate <=> 3-Dehydroshikimate. 3-Dehydroquinate <=> 3-Dehydroshikimate + H2O (R03084, EC 4.2.1.10). Catalysed by 3-dehydroquinate dehydratase II: aroQ (SYNGTI_0824).
4) 3-Dehydroshikimate <=> Shikimate. Reaction R02413. No gene is listed for this step.
5) Shikimate => Shikimate 3-phosphate. ATP + Shikimate <=> ADP + Shikimate 3-phosphate (R02412, EC 2.7.1.71). Catalysed by shikimate kinase: aroK (SYNGTI_0235).
6) Shikimate 3-phosphate <=> 5-O-(1-Carboxyvinyl)-3-phosphoshikimate. Phosphoenolpyruvate + Shikimate 3-phosphate <=> Orthophosphate + 5-O-(1-Carboxyvinyl)-3-phosphoshikimate (R03460, EC 2.5.1.19). Catalysed by 3-phosphoshikimate 1-carboxyvinyltransferase: aroA (SYNGTI_1905).
7) 5-O-(1-Carboxyvinyl)-3-phosphoshikimate => Chorismate. 5-O-(1-Carboxyvinyl)-3-phosphoshikimate <=> Chorismate + Orthophosphate (R01714, EC 4.2.3.5). Catalysed by chorismate synthase: aroC (SYNGTI_0841).

Phenylalanine biosynthesis, chorismate => phenylpyruvate => phenylalanine (module M00024, partly present)
1) Chorismate <=> Prephenate (R01715, EC 5.4.99.5). Catalysed by chorismate mutase: aroH (SYNGTI_2665).
2) Prephenate => Phenylpyruvate. Prephenate <=> Phenylpyruvate + H2O + CO2 (R01373, EC 4.2.1.51). Catalysed by prephenate dehydratase: pheA (SYNGTI_0247).
3) Phenylpyruvate <=> L-Phenylalanine. L-Phenylalanine + 2-Oxoglutarate <=> Phenylpyruvate + L-Glutamate (R00694, EC 2.6.1.1, 2.6.1.9). Catalysed by aspartate aminotransferase: aspC (SYNGTI_2296); histidinol-phosphate aminotransferase: hisC (SYNGTI_1285).

Further reactions
3-(4-Hydroxyphenyl)pyruvate <=> L-Tyrosine. L-Tyrosine + 2-Oxoglutarate <=> 3-(4-Hydroxyphenyl)pyruvate + L-Glutamate (R00734, EC 2.6.1.1, 2.6.1.9). Catalysed by aspartate aminotransferase: aspC; histidinol-phosphate aminotransferase: hisC.
L-Arogenate => L-Tyrosine. L-Arogenate + NADP+ <=> L-Tyrosine + CO2 + NADPH + H+ (R00733, EC 1.3.1.78). Catalysed by arogenate dehydrogenase (NADP+): tyrA (SYNGTI_1394).
L-Arogenate => L-Phenylalanine. L-Arogenate <=> L-Phenylalanine + H2O + CO2 (R00691, EC 4.2.1.51). Catalysed by prephenate dehydratase: pheA.
Indoleglycerol phosphate <=> Indole. Indoleglycerol phosphate <=> Indole + D-Glyceraldehyde 3-phosphate (R02340, EC 4.2.1.20). Catalysed by tryptophan synthase alpha chain: trpA; tryptophan synthase beta chain: trpB.
Indole => L-Tryptophan. L-Serine + Indole <=> L-Tryptophan + H2O (R00674, EC 4.2.1.20). Catalysed by tryptophan synthase alpha chain: trpA; tryptophan synthase beta chain: trpB.

Modules complete in this genome
Tryptophan biosynthesis, chorismate => tryptophan (M00023)
